nitrilotriacetate degradation in an organism or community that the file does not name
Subsystem of Prokaryote_Universal (emmamglass/reconstructor), a genome-scale metabolic model of an organism or community that the file does not name. It holds 3 reactions.
The model file names no subsystems; reactions are grouped by the subsystem or pathway that their identifiers have in BiGG, VMH, KEGG or MetaCyc, so a group may be only a fragment of its pathway.

reaction | equation | compartment | EC | gene rule | PMID
rxn16639_c: Nitrilotriacetate,Fmnh2:Oxygen Oxidoreductase (Glyoxylate-Forming) | O2 + FMNH2 + Triglycollamic acid => H2O + Glyoxalate + FMN + 2,2'-ammoniodiacetate | cytosol | 1.14.14.10 | - | -
rxn25779_c: RXN-9710 | H2O + 2,2'-ammoniodiacetate => Glycine + Glyoxalate + 2 H+ | cytosol | - | - | -
rxn25780_c: RXN-9710 | H2O + 2,2'-ammoniodiacetate => Glycine + Glyoxalate + 2 H+ | cytosol | - | - | -